One subsystem of Elusimicrobium_minutum_Pei191_SEED_model (yw595/SEED), a genome-scale metabolic model of Elusimicrobium minutum Pei191: 26 reactions and 16 genes.

1. 2'-Deoxyguanosine 5'-monophosphate phosphohydrolase, EC 3.1.3.5
   H2O + dGMP → Phosphate + H+ + Deoxyguanosine  (cytosol)
   Genes: (peg.1077) or (peg.1531 and peg.1532)

2. dGTP triphosphohydrolase, EC 3.1.5.1
   H2O + dGTP ⇌ H+ + Deoxyguanosine + Triphosphate  (cytosol)
   Genes: peg.109

3. ATP:AMP phosphotransferase, EC 2.7.4.3
   ATP + dAMP ⇌ ADP + dADP  (cytosol)
   Genes: peg.1458

4. 2'-Deoxyadenosine 5'-monophosphate phosphohydrolase, EC 3.1.3.5
   H2O + dAMP → Phosphate + H+ + Deoxyadenosine  (cytosol)
   Genes: (peg.1077) or (peg.1531 and peg.1532)

5. Deoxyadenosine aminohydrolase, EC 3.5.4.4
   H2O + H+ + Deoxyadenosine → NH3 + Deoxyinosine  (cytosol)
   Genes: peg.1216

6. Deoxyinosine:orthophosphate ribosyltransferase, EC 2.4.2.4
   Phosphate + H+ + Deoxyinosine ⇌ HYXN + deoxyribose-1-phosphate  (cytosol)
   Genes: peg.650

7. inosine:orthophosphate ribosyltransferase, EC 2.4.2.15
   Phosphate + H+ + Inosine ⇌ HYXN + Ribose 1-phosphate  (cytosol)
   Genes: peg.650

8. IMP:pyrophosphate phosphoribosyltransferase, EC 2.4.2.8
   PRPP + HYXN → PPi + IMP  (cytosol)
   Genes: peg.1381

9. IMP:L-aspartate ligase (GDP-forming), EC 6.3.4.4
   GTP + L-Aspartate + IMP → Phosphate + GDP + 2 H+ + Adenylosuccinate  (cytosol)
   Genes: peg.1418

10. N6-(1,2-Dicarboxyethyl)AMP AMP-lyase, EC 4.3.2.2
   Adenylosuccinate ⇌ AMP + Fumarate  (cytosol)
   Genes: peg.1419

11. IMP:NAD+ oxidoreductase, EC 1.1.1.205
   H2O + NAD + IMP ⇌ NADH + H+ + XMP  (cytosol)
   Genes: peg.294

12. Xanthosine-5'-phosphate:L-glutamine amido-ligase (AMP-forming), EC 6.3.5.2
   H2O + ATP + L-Glutamine + XMP → PPi + AMP + L-Glutamate + H+ + GMP  (cytosol)
   Genes: peg.804

13. Guanosine 5'-monophosphate phosphohydrolase, EC 3.1.3.5
   H2O + GMP → Phosphate + H+ + Guanosine  (cytosol)
   Genes: (peg.1077) or (peg.1531 and peg.1532)

14. guanosine:orthophosphate ribosyltransferase, EC 2.4.2.15
   Phosphate + H+ + Guanosine ⇌ Guanine + Ribose 1-phosphate  (cytosol)
   Genes: peg.650

15. Guanine aminohydrolase, EC 3.5.4.3
   H2O + H+ + Guanine → NH3 + XAN  (cytosol)
   Genes: peg.111

16. Xanthosine:orthophosphate ribosyltransferase, EC 2.4.2.-, 2.4.2.1
   Phosphate + H+ + Xanthosine ⇌ XAN + Ribose 1-phosphate  (cytosol)
   Genes: peg.650

17. Adenosine:orthophosphate ribosyltransferase, EC 2.4.2.1
   Phosphate + H+ + Adenosine ⇌ Adenine + Ribose 1-phosphate  (cytosol)
   Genes: peg.650

18. AMP:pyrophosphate phosphoribosyltransferase, EC 2.4.2.8
   PRPP + Adenine → PPi + AMP  (cytosol)
   Genes: peg.817

19. GMP:pyrophosphate phosphoribosyltransferase, EC 2.4.2.7
   PRPP + Guanine → PPi + GMP  (cytosol)
   Genes: peg.1381

20. NADH:guanosine-5'-phosphate oxidoreductase(deaminating), EC 1.7.1.7
   NADPH + 2 H+ + GMP → NADP + NH3 + IMP  (cytosol)
   Genes: peg.1075

21. Inosine 5'-monophosphate phosphohydrolase, EC 3.1.3.5
   H2O + IMP → Phosphate + H+ + Inosine  (cytosol)
   Genes: (peg.1077) or (peg.1531 and peg.1532)

22. Xanthosine 5'-phosphate phosphohydrolase, EC 3.1.3.5
   H2O + XMP → Phosphate + H+ + Xanthosine  (cytosol)
   Genes: (peg.1077) or (peg.1531 and peg.1532)

23. Adenosine 5'-monophosphate phosphohydrolase, EC 3.1.3.5
   H2O + AMP → Phosphate + H+ + Adenosine  (cytosol)
   Genes: (peg.1077) or (peg.1531 and peg.1532)

24. Adenosine aminohydrolase, EC 3.5.4.4
   H2O + H+ + Adenosine → NH3 + Inosine  (cytosol)
   Genes: peg.1216

25. ATP:AMP phosphotransferase, EC 2.7.4.3
   ATP + AMP ⇌ 2 ADP  (cytosol)
   Genes: peg.1458

26. ATP:nucleoside-diphosphate phosphatransferase, EC 2.7.4.6
   ATP + GDP ⇌ ADP + GTP  (cytosol)
   Genes: peg.1588

Subsystem: Purine conversions